Other Amino Acid Metabolism in Saccharomyces cerevisiae S288C
Subsystem of iMM904 (silicolife/yeastchassis), a genome-scale metabolic model of Saccharomyces cerevisiae S288C. It holds 13 reactions and 19 genes.

- 4 Aminobutanal + H2O + NAD+ -> 4 Aminobutanoate + 2 H + Nicotinamide adenine dinucleotide reduced in the mitochondria. Aminobutyraldehyde dehydrogenase mitochondrial (EC 1.2.1.19), encoded by ALD4 [YOR374W] or ALD5 [YER073W].
- N Acetylputrescine + H2O + O2 -> Hydrogen peroxide + N4 Acetylaminobutanal + Ammonium in the cytosol. N acetylputrescine oxygen oxireductase deaminating (EC 1.4.3.4), no gene assigned.
- H2O + N4 Acetylaminobutanal + NAD+ -> 4 Acetamidobutanoate + 2 H + Nicotinamide adenine dinucleotide reduced in the cytosol. N4 AcetylaminobutanalNAD oxidoreductase (EC 1.2.1.3), no gene assigned.
- 4 Acetamidobutanoate + H2O -> 4 Aminobutanoate + Acetate in the cytosol. 4 acetamidobutyrate deacetylase (EC 3.5.1.63), no gene assigned.
- Glycylpeptide + Tetradecanoyl CoA n C140CoA -> CoA + N Tetradecanoylglycylpeptide in the cytosol. glycylpeptide N tetradecanoyltransferase (EC 2.3.1.97), encoded by NMT1 [YLR195C].
- alpha Aminopropiononitrile + 2 H2O -> L Alanine + Ammonium in the cytosol. nitrilase (EC 3.5.5.1), encoded by NIT1 [YIL164C] or NIT2 [YJL126W] or NIT3 [YLR351C].
- L Alanine + Reduced glutathione -> Cys Gly + 5 L Glutamyl L alanine in the cytosol. g glutamyltransferase (EC 2.3.2.2), encoded by ECM38 [YLR299W].
- gamma Amino gamma cyanobutanoate + 2 H2O -> L Glutamate + Ammonium in the cytosol. nitrilase (EC 3.5.5.1), encoded by NIT1 [YIL164C] or NIT3 [YLR351C] or NIT2 [YJL126W].
- ATP + L Cysteine + L Glutamate -> ADP + gamma L Glutamyl L cysteine + H + Phosphate in the cytosol. gamma glutamylcysteine synthetase (EC 6.3.2.2), encoded by GSH1 [YJL101C].
- ATP + gamma L Glutamyl L cysteine + Glycine -> ADP + Reduced glutathione + H + Phosphate in the cytosol. glutathione synthetase (EC 6.3.2.3), encoded by GSH2 [YOL049W].
- 2 Reduced glutathione + Hydrogen peroxide <-> Oxidized glutathione + 2 H2O in the cytosol. glutathione peridoxase (EC 1.11.1.9), encoded by GRX2 [YDR513W] or GRX1 [YCL035C] or GPX2 [YBR244W] or HYR1 [YIR037W] or GPX1 [YKL026C].
- Oxidized glutathione + H + Nicotinamide adenine dinucleotide phosphate reduced -> 2 Reduced glutathione + NADP+ in the cytosol. glutathione oxidoreductase (EC 1.8.1.7), encoded by (GLR1 [YPL091W] and GRX2 [YDR513W]) or (GLR1 [YPL091W] and GRX1 [YCL035C]) or (GLR1 [YPL091W] and GRX3 [YDR098C]) or (GLR1 [YPL091W] and GRX4 [YER174C]).
- Acetyl CoA + peptide -> Nalpha Acetylpeptide + CoA + H in the cytosol. Peptide alpha N acetyltransferase (EC 2.3.1.88), encoded by NAT1 [YDL040C] or NAT2 [YGR147C].